Photobacterium_sp_A22_bc66_testmultiplegenomes (TheMEMOLab/SalmonMicrobialGenomeAtlas_SMGA): Ubiquinone and other terpenoid-quinone biosynthesis
Organism: an organism or community that the file does not name
22 reactions and 18 genes.

1. oxidoreductase (2OMMBOX)
   2-Octaprenyl-3-methyl-6-methoxy-1,4-benzoquinone + NADPH + O2 -> H2O + NADP+ + 2-Octaprenyl-3-methyl-5-hydroxy-6-methoxy-1,4-benzoquinone  (cytosol)
   Genes: Photobacterium_sp._A22_bc66__testmultiplegenomes.RAST.CDS.1089

2. 3-demethylubiquinone-9 3-o-methyltransferase (DMQMT2)
   S-Adenosyl-L-methionine + 2-Octaprenyl-3-methyl-5-hydroxy-6-methoxy-1,4-benzoquinone <-> S-Adenosyl-L-homocysteine + Ubiquinone-8  (cytosol)
   Genes: Photobacterium_sp._A22_bc66__testmultiplegenomes.RAST.CDS.1502 or Photobacterium_sp._A22_bc66__testmultiplegenomes.RAST.CDS.1502

3. Chorismate pyruvate lyase (CHRPL), EC 4.1.3.40
   chorismate -> 4-hydroxybenzoate + Pyruvate  (cytosol)
   Genes: Photobacterium_sp._A22_bc66__testmultiplegenomes.RAST.CDS.482

4. Hydroxybenzoate octaprenyltransferase (HBZOPT), EC 2.5.1.39
   4-hydroxybenzoate + all-trans-Octaprenyl diphosphate -> 3-Octaprenyl-4-hydroxybenzoate + Diphosphate  (cytosol)
   Genes: Photobacterium_sp._A22_bc66__testmultiplegenomes.RAST.CDS.483

5. Octaprenyl-hydroxybenzoate decarboxylase (OPHBDC), EC 4.1.1.98
   3-Octaprenyl-4-hydroxybenzoate + H+ -> 2-Octaprenylphenol + CO2  (cytosol)
   Genes: Photobacterium_sp._A22_bc66__testmultiplegenomes.RAST.CDS.306

6. R04987 (NOPHMO)
   2-Octaprenylphenol + H+ + NADPH + O2 -> 2-Octaprenyl-6-hydroxyphenol + H2O + NADP+  (cytosol)
   Genes: Photobacterium_sp._A22_bc66__testmultiplegenomes.RAST.CDS.886

7. 2-octaprenyl-6-hydroxyphenol methylase (OHPHM), EC 2.1.1.222
   2-Octaprenyl-6-hydroxyphenol + S-Adenosyl-L-methionine -> 2-Octaprenyl-6-methoxyphenol + S-Adenosyl-L-homocysteine + H+  (cytosol)
   Genes: Photobacterium_sp._A22_bc66__testmultiplegenomes.RAST.CDS.1502 or Photobacterium_sp._A22_bc66__testmultiplegenomes.RAST.CDS.1502

8. 2-octaprenyl-6-methoxyphenol hydroxylase (anaerobic) (OMPHHX3)
   2-Octaprenyl-6-methoxyphenol + 2 ATP + 3 H2O + NAD+ -> 2-Octaprenyl-6-methoxy-1,4-benzoquinol + 2 ADP + 3 H+ + NADH + 2 phosphate  (cytosol)

9. 2-Octaprenyl-6-methoxy-benzoquinol methylase (OMBZLM), EC 2.1.1.201
   2-Octaprenyl-6-methoxy-1,4-benzoquinol + S-Adenosyl-L-methionine -> 2-Octaprenyl-3-methyl-6-methoxy- 1,4-benzoquinol + S-Adenosyl-L-homocysteine + H+  (cytosol)
   Genes: Photobacterium_sp._A22_bc66__testmultiplegenomes.RAST.CDS.432

10. 2-Octaprenyl-3-methyl-6-methoxy-1,4-benzoquinol hydroxylase (anaerobic) (OMMBLHX3)
   2-Octaprenyl-3-methyl-6-methoxy- 1,4-benzoquinol + 2 ATP + 3 H2O + NAD+ -> 2-Octaprenyl-3-methyl-5-hydroxy-6-methoxy-1,4-benzoquinol + 2 ADP + 3 H+ + NADH + 2 phosphate  (cytosol)

11. 3-Dimethylubiquinonol 3-methyltransferase (DMQMT), EC 2.1.1.64
   2-Octaprenyl-3-methyl-5-hydroxy-6-methoxy-1,4-benzoquinol + S-Adenosyl-L-methionine -> S-Adenosyl-L-homocysteine + H+ + Ubiquinol-8  (cytosol)
   Genes: Photobacterium_sp._A22_bc66__testmultiplegenomes.RAST.CDS.1502

12. rxn03396 (R04989)
   2-Octaprenyl-6-methoxyphenol + NADPH + O2 -> 2-Octaprenyl-6-methoxy-1,4-benzoquinone + H2O + H+ + NADP+  (cytosol)
   Genes: Photobacterium_sp._A22_bc66__testmultiplegenomes.RAST.CDS.885

13. 2-Octaprenylphenol hydroxylase (anaerobic) (OPHHX3)
   2-Octaprenylphenol + 2 ATP + 3 H2O + NAD+ -> 2-Octaprenyl-6-hydroxyphenol + 2 ADP + 3 H+ + NADH + 2 phosphate  (cytosol)

14. isochorismate synthase (ICHORS), EC 5.4.4.2
   chorismate <-> Isochorismate  (cytosol)
   Genes: (Photobacterium_sp._A22_bc66__testmultiplegenomes.RAST.CDS.1333 or Photobacterium_sp._A22_bc66__testmultiplegenomes.RAST.CDS.1334) or (Photobacterium_sp._A22_bc66__testmultiplegenomes.RAST.CDS.1334 or Photobacterium_sp._A22_bc66__testmultiplegenomes.RAST.CDS.1333)

15. 2-succinyl-5-enolpyruvyl-6-hydroxy-3-cyclohexene-1-carboxylic-acid synthase (SEPHCHS)
   2-Oxoglutarate + H+ + Isochorismate -> 2-Succinyl-5-enolpyruvyl-6-hydroxy-3-cyclohexene-1-carboxylate + CO2  (cytosol)
   Genes: Photobacterium_sp._A22_bc66__testmultiplegenomes.RAST.CDS.1336 or Photobacterium_sp._A22_bc66__testmultiplegenomes.RAST.CDS.1335

16. 2-succinyl-6-hydroxy-2,4-cyclohexadiene-1-carboxylate synthase (SHCHCS3), EC 4.2.99.20
   2-Succinyl-5-enolpyruvyl-6-hydroxy-3-cyclohexene-1-carboxylate -> 2-Succinyl-6-hydroxy-2,4-cyclohexadiene-1-carboxylate + Pyruvate  (cytosol)
   Genes: Photobacterium_sp._A22_bc66__testmultiplegenomes.RAST.CDS.1337

17. O-succinylbenzoate-CoA synthase (SUCBZS), EC 4.2.1.113
   2-Succinyl-6-hydroxy-2,4-cyclohexadiene-1-carboxylate -> H2O + o-Succinylbenzoate  (cytosol)
   Genes: Photobacterium_sp._A22_bc66__testmultiplegenomes.RAST.CDS.1338

18. o-succinylbenzoate-CoA ligase (SUCBZL), EC 6.2.1.26
   ATP + CoA + o-Succinylbenzoate -> AMP + Diphosphate + O-Succinylbenzoyl-CoA  (cytosol)
   Genes: Photobacterium_sp._A22_bc66__testmultiplegenomes.RAST.CDS.1339

19. 1,4-dihydroxy-2-naphthoyl-CoA synthase (DHNAS)
   H+ + O-Succinylbenzoyl-CoA -> 1,4-Dihydroxy-2-naphthoyl-CoA + H2O  (cytosol)
   Genes: Photobacterium_sp._A22_bc66__testmultiplegenomes.RAST.CDS.5354 or Photobacterium_sp._A22_bc66__testmultiplegenomes.RAST.CDS.3916

20. naphthoate synthase (NPHS), EC 4.1.3.36
   O-Succinylbenzoyl-CoA -> CoA + 1,4-Dihydroxy-2-naphthoate  (cytosol)
   Genes: Photobacterium_sp._A22_bc66__testmultiplegenomes.RAST.CDS.5354 or Photobacterium_sp._A22_bc66__testmultiplegenomes.RAST.CDS.3916

21. 1,4-dihydroxy-2-naphthoate octaprenyltransferase (DHNAOT4), EC 2.5.1.74
   1,4-Dihydroxy-2-naphthoate + H+ + all-trans-Octaprenyl diphosphate -> 2-Demethylmenaquinol 8 + CO2 + Diphosphate  (cytosol)
   Genes: Photobacterium_sp._A22_bc66__testmultiplegenomes.RAST.CDS.587

22. S-adenosylmethione:2-demthylmenaquinole methyltransferase (menaquinone 8) (AMMQLT8), EC 2.1.1.163
   2-Demethylmenaquinol 8 + S-Adenosyl-L-methionine -> S-Adenosyl-L-homocysteine + H+ + Menaquinol 8  (cytosol)
   Genes: Photobacterium_sp._A22_bc66__testmultiplegenomes.RAST.CDS.432